Organism: Homo sapiens
Category: Metabolite Pathway / Metabolic

Description
A triglyceride (TG, triacylglycerol, TAG, or triacylglyceride) is an ester derived from glycerol and three fatty acids. Triglycerides are the main constituents of body fat in humans and other animals, as well as vegetable fat. They are also present in the blood to enable the bidirectional transference of adipose fat and blood glucose from the liver, and are a major component of human skin oils. (Wikipedia) De novo biosynthesis of triglycerides is also known as the phosphatidic acid pathway, and it is mainly associated with the liver and adipose tissue. All membrane-localized enzymes are coloured dark green in the image. First, dihydroxyacetone phosphate (or glycerone phosphate) from glycolysis is used by the cytosolic enzyme glycerol-3-phosphate dehydrogenase [NAD(+)] to synthesize sn-glycerol 3-phosphate. Second, the mitochondrial outer membrane enzyme glycerol-3-phosphate acyltransferase esterifies an acyl-group to the sn-1 position of sn-glycerol 3-phosphate to form 1-acyl-sn-glycerol 3-phosphate (lysophosphatidic acid or LPA). The next three steps are localized to the endoplasmic reticulum membrane. The enzyme 1-acyl-sn-glycerol-3-phosphate acyltransferase converts LPA into phosphatidic acid (1,2-diacyl-sn-glycerol 3-phosphate) by esterifying an acyl-group to the sn-2 position of the glycerol backbone. Next, magnesium-dependent phosphatidate phosphatase catalyzes the conversion of phosphatidic acid into diacylglycerol. Last, the enzyme diacylglycerol O-acyltransferase synthesizes triacylglycerol from diacylglycerol and a fatty acyl-CoA.

Steps
1. NADH + Dihydroxyacetone phosphate + Hydrogen Ion => NAD + Glycerol 3-phosphate; catalyst: Glycerol-3-phosphate dehydrogenase [NAD(+)], cytoplasmic (GPD1)
2. Stearoyl-CoA + Glycerol 3-phosphate => Coenzyme A + LPA(18:0/0:0); catalyst: Glycerol-3-phosphate acyltransferase 1, mitochondrial (GPAM)
3. Osbondoyl-CoA + LPA(18:0/0:0) => Coenzyme A + PA(18:0/22:5(4Z,7Z,10Z,13Z,16Z)); catalyst: 1-acyl-sn-glycerol-3-phosphate acyltransferase alpha (AGPAT1)
4. Water + PA(18:0/22:5(4Z,7Z,10Z,13Z,16Z)) => Phosphate + DG(18:0/22:5(4Z,7Z,10Z,13Z,16Z)/0:0); catalyst: Phosphatidate phosphatase LPIN1 (LPIN1)
5. gamma-Linolenoyl-CoA + DG(18:0/22:5(4Z,7Z,10Z,13Z,16Z)/0:0) => Coenzyme A + TG(18:0/22:5(4Z,7Z,10Z,13Z,16Z)/18:3(6Z,9Z,12Z)); catalyst: Diacylglycerol O-acyltransferase 1 (DGAT1)

Linked pathways
Glycolysis via Dihydroxyacetone phosphate

Proteins
Glycerol-3-phosphate acyltransferase 1, mitochondrial (GPAM, Q9HCL2); Glycerol-3-phosphate dehydrogenase [NAD(+)], cytoplasmic (GPD1, P21695); 1-acyl-sn-glycerol-3-phosphate acyltransferase alpha (AGPAT1, Q99943); Diacylglycerol O-acyltransferase 1 (DGAT1, O75907); Phosphatidate phosphatase LPIN1 (LPIN1, Q14693)

Metabolites
Coenzyme A; DG(18:0/22:5(4Z,7Z,10Z,13Z,16Z)/0:0); Dihydroxyacetone phosphate; Glycerol 3-phosphate; Hydrogen Ion; LPA(18:0/0:0); NAD; NADH; Osbondoyl-CoA; PA(18:0/22:5(4Z,7Z,10Z,13Z,16Z)); Phosphate; Stearoyl-CoA; TG(18:0/22:5(4Z,7Z,10Z,13Z,16Z)/18:3(6Z,9Z,12Z)); Water; gamma-Linolenoyl-CoA

References
PMID 18238778, PMID 21873652, PMID 16214399, PMID 8944226, PMID 24549054, PMID 7772607, PMID 14702039, PMID 17974005

Pathway: De Novo Triacylglycerol Biosynthesis TG(18:0/22:5(4Z,7Z,10Z,13Z,16Z)/18:3(6Z,9Z,12Z)) (SMP0018708, PW019583)